A KEGG organism pathway
Organism: Dermacentor silvarum (Eukaryotes > Animals > other Arthropods > Chelicerates) (part 3 of 10)
The steps and any description are KEGG's general ones. This genome's genes are matched to them by orthology.

## Reaction sequence 18
Step 3: 3-Ureidopropionate <=> beta-Alanine. 3-Ureidopropionate + H2O <=> beta-Alanine + CO2 + Ammonia (R00905, EC 3.5.1.6). Catalysed by beta-ureidopropionase: 119446309.
Step 4: New starting compound: Thymine <=> (R)-5,6-Dihydrothymine. (R)-5,6-Dihydrothymine + NADP+ <=> Thymine + NADPH + H+ (R01415, EC 1.3.1.2). Catalysed by dihydropyrimidine dehydrogenase (NADP+): su(r).
Step 5: (R)-5,6-Dihydrothymine <=> (R)-3-Ureidoisobutyrate. (R)-5,6-Dihydrothymine + H2O <=> (R)-3-Ureidoisobutyrate (R03055, EC 3.5.2.2). Catalysed by dihydropyrimidinase: 119433304, 119433607.
Step 6: (R)-3-Ureidoisobutyrate <=> (R)-3-Amino-2-methylpropanoate. (R)-3-Ureidoisobutyrate + H2O <=> (R)-3-Amino-2-methylpropanoate + CO2 + Ammonia (R04666, EC 3.5.1.6). Catalysed by beta-ureidopropionase: 119446309.

## Reaction sequence 19
Step 1: GTP <=> Formamidopyrimidine nucleoside triphosphate. GTP + H2O <=> Formamidopyrimidine nucleoside triphosphate (R00428, EC 3.5.4.16). Catalysed by GTP cyclohydrolase IA: Pu (119464322).
Step 2: Formamidopyrimidine nucleoside triphosphate <=> 2,5-Diaminopyrimidine nucleoside triphosphate. Formamidopyrimidine nucleoside triphosphate + H2O <=> 2,5-Diaminopyrimidine nucleoside triphosphate + Formate (R05046, EC 3.5.4.16). Catalysed by GTP cyclohydrolase IA: Pu.
Step 3: 2,5-Diaminopyrimidine nucleoside triphosphate <=> 2,5-Diamino-6-(5'-triphosphoryl-3',4'-trihydroxy-2'-oxopentyl)-amino-4-oxopyrimidine (R05048, EC 3.5.4.16). Catalysed by GTP cyclohydrolase IA: Pu.
Step 4: 2,5-Diamino-6-(5'-triphosphoryl-3',4'-trihydroxy-2'-oxopentyl)-amino-4-oxopyrimidine <=> 7,8-Dihydroneopterin 3'-triphosphate. 7,8-Dihydroneopterin 3'-triphosphate + H2O <=> 2,5-Diamino-6-(5'-triphosphoryl-3',4'-trihydroxy-2'-oxopentyl)-amino-4-oxopyrimidine (R04639, EC 3.5.4.16). Catalysed by GTP cyclohydrolase IA: Pu.
Step 5: 7,8-Dihydroneopterin 3'-triphosphate <=> 6-Pyruvoyltetrahydropterin. 7,8-Dihydroneopterin 3'-triphosphate <=> 6-Pyruvoyltetrahydropterin + Triphosphate (R04286, EC 4.2.3.12). Catalysed by 6-pyruvoyltetrahydropterin/6-carboxytetrahydropterin synthase: purple (119442475).
Step 6: 6-Pyruvoyltetrahydropterin <=> Tetrahydrobiopterin. Tetrahydrobiopterin + 2 NADP+ <=> 6-Pyruvoyltetrahydropterin + 2 NADPH + 2 H+ (R08208, EC 1.1.1.153). Catalysed by sepiapterin reductase: 119442299.

## Reaction sequence 20
Step 1: UDP <=> dUDP. Reaction R02018 (RnrL, RnrS), as in step 7 of reaction sequence 13.
Step 2: dUDP <=> dUTP. Reaction R02331 (nmdyn-D6, nmdyn-D7, 119449994, 119452933, 119452935), as in step 8 of reaction sequence 13.
Step 3: dUTP <=> dUMP. dUTP + H2O <=> dUMP + Diphosphate (R02100, EC 3.6.1.23). Catalysed by dUTP diphosphatase: dUTPase (119456067).
Step 4: dUMP <=> dTMP. dUMP + 5,10-Methylenetetrahydrofolate <=> Dihydrofolate + dTMP (R02101, EC 2.1.1.45). Catalysed by thymidylate synthase: 119461314.
Step 5: dTMP <=> dTDP. ATP + dTMP <=> ADP + dTDP (R02094, EC 2.7.4.9). Catalysed by dTMP kinase: 119456031.
Step 6: dTDP <=> dTTP. ATP + dTDP <=> ADP + dTTP (R02093, EC 2.7.4.6). Catalysed by nucleoside-diphosphate kinase: nmdyn-D6, nmdyn-D7, 119449994, 119452933, 119452935.

## Reaction sequence 21
Step 1: IMP <=> Xanthosine 5'-phosphate. IMP + NAD+ + H2O <=> Xanthosine 5'-phosphate + NADH + H+ (R01130, EC 1.1.1.205). Catalysed by IMP dehydrogenase: 119446332, 119460664.
Step 2: Xanthosine 5'-phosphate <=> GMP. ATP + Xanthosine 5'-phosphate + Ammonia <=> AMP + Diphosphate + GMP (R01230, EC 6.3.5.2). Catalysed by GMP synthase (glutamine-hydrolysing): bur (119446874). Alternatively: ATP + Xanthosine 5'-phosphate + L-Glutamine + H2O <=> AMP + Diphosphate + GMP + L-Glutamate (R01231, EC 6.3.5.2). Catalysed by GMP synthase (glutamine-hydrolysing): bur.
Step 3: GMP <=> GDP. ATP + GMP <=> ADP + GDP (R00332, EC 2.7.4.8). Catalysed by guanylate kinase: 119456951.
Step 4: GDP <=> GTP. ATP + GDP <=> ADP + GTP (R00330, EC 2.7.4.6). Catalysed by nucleoside-diphosphate kinase: nmdyn-D6, nmdyn-D7, 119449994, 119452933, 119452935.

## Reaction sequence 22
Step 1: UMP <=> UDP. ATP + UMP <=> ADP + UDP (R00158, EC 2.7.4.14). Catalysed by UMP-CMP kinase: Dak1 (119433385).
Step 2: UDP <=> UTP. ATP + UDP <=> ADP + UTP (R00156, EC 2.7.4.6). Catalysed by nucleoside-diphosphate kinase: nmdyn-D6, nmdyn-D7, 119449994, 119452933, 119452935.
Step 3: UTP <=> CTP. ATP + UTP + Ammonia <=> ADP + Orthophosphate + CTP (R00571, EC 6.3.4.2). Catalysed by CTP synthase: Ctps (119460711). Alternatively: ATP + UTP + L-Glutamine + H2O <=> ADP + Orthophosphate + CTP + L-Glutamate (R00573, EC 6.3.4.2). Catalysed by CTP synthase: Ctps.
Step 4: CTP <=> CDP. ATP + CDP <=> ADP + CTP (R00570, EC 2.7.4.6). Catalysed by nucleoside-diphosphate kinase: nmdyn-D6, nmdyn-D7, 119449994, 119452933, 119452935.

## Reaction sequence 23
Step 1: Tetrahydrofolate <=> 5,10-Methylenetetrahydrofolate. 5,10-Methylenetetrahydrofolate + Glycine + H2O <=> Tetrahydrofolate + L-Serine (R00945, EC 2.1.2.1). Catalysed by glycine hydroxymethyltransferase: Shmt (119453231), 119455767.
Step 2: 5,10-Methylenetetrahydrofolate <=> 5,10-Methenyltetrahydrofolate. 5,10-Methylenetetrahydrofolate + NADP+ <=> 5,10-Methenyltetrahydrofolate + NADPH (R01220, EC 1.5.1.5). Catalysed by methylenetetrahydrofolate dehydrogenase (NADP+) / methenyltetrahydrofolate cyclohydrolase / formyltetrahydrofolate synthetase: pug (119464325). Alternatively: 5,10-Methylenetetrahydrofolate + NAD+ <=> 5,10-Methenyltetrahydrofolate + NADH (R01218, EC 1.5.1.15). Catalysed by methylenetetrahydrofolate dehydrogenase(NAD+) / 5,10-methenyltetrahydrofolate cyclohydrolase: Nmdmc (119435714).
Step 3: 5,10-Methenyltetrahydrofolate <=> 10-Formyltetrahydrofolate. 5,10-Methenyltetrahydrofolate + H2O <=> 10-Formyltetrahydrofolate + H+ (R01655, EC 3.5.4.9). Catalysed by methylenetetrahydrofolate dehydrogenase (NADP+) / methenyltetrahydrofolate cyclohydrolase / formyltetrahydrofolate synthetase: pug; methylenetetrahydrofolate dehydrogenase(NAD+) / 5,10-methenyltetrahydrofolate cyclohydrolase: Nmdmc.
Step 4: 10-Formyltetrahydrofolate <=> Tetrahydrofolate. Tetrahydrofolate + Formate + ATP <=> ADP + Orthophosphate + 10-Formyltetrahydrofolate (R00943, EC 6.3.4.3). Catalysed by methylenetetrahydrofolate dehydrogenase (NADP+) / methenyltetrahydrofolate cyclohydrolase / formyltetrahydrofolate synthetase: pug.

## Reaction sequence 24
Step 1: L-Tyrosine <=> 3-(4-Hydroxyphenyl)pyruvate. L-Tyrosine + 2-Oxoglutarate <=> 3-(4-Hydroxyphenyl)pyruvate + L-Glutamate (R00734, EC 2.6.1.1, 2.6.1.5). Catalysed by tyrosine aminotransferase: 119431381, 119465871; aspartate aminotransferase, cytoplasmic: Got1 (119459165); aspartate aminotransferase, mitochondrial: Got2 (119460868).
Step 2: 3-(4-Hydroxyphenyl)pyruvate <=> Homogentisate. 3-(4-Hydroxyphenyl)pyruvate + Oxygen <=> Homogentisate + CO2 (R02521, EC 1.13.11.27). Catalysed by 4-hydroxyphenylpyruvate dioxygenase: 119452909.
Step 3: Homogentisate <=> 4-Maleylacetoacetate. Homogentisate + Oxygen <=> 4-Maleylacetoacetate (R02519, EC 1.13.11.5). Catalysed by homogentisate 1,2-dioxygenase: hgo (119461476).
Step 4: 4-Maleylacetoacetate <=> 4-Fumarylacetoacetate (R03181, EC 5.2.1.2). Catalysed by maleylacetoacetate isomerase: 119457946, 119458332.
Step 5: 4-Fumarylacetoacetate <=> Acetoacetate + Fumarate. Acetoacetate + Fumarate <=> 4-Fumarylacetoacetate + H2O (R01364, EC 3.7.1.2). Catalysed by fumarylacetoacetase: Faa (119455831).

## Reaction sequence 25
Step 1: Pantothenate <=> D-4'-Phosphopantothenate. ATP + Pantothenate <=> ADP + D-4'-Phosphopantothenate (R03018, EC 2.7.1.33). Catalysed by type II pantothenate kinase: fbl (119461194).
Step 2: D-4'-Phosphopantothenate <=> (R)-4'-Phosphopantothenoyl-L-cysteine. ATP + D-4'-Phosphopantothenate + L-Cysteine <=> AMP + Diphosphate + (R)-4'-Phosphopantothenoyl-L-cysteine (R04230, EC 6.3.2.51). Catalysed by phosphopantothenate---cysteine ligase (ATP): Ppcs (119456296).
Step 3: (R)-4'-Phosphopantothenoyl-L-cysteine <=> Pantetheine 4'-phosphate. (R)-4'-Phosphopantothenoyl-L-cysteine <=> Pantetheine 4'-phosphate + CO2 (R03269, EC 4.1.1.36). Catalysed by phosphopantothenoylcysteine decarboxylase: Ppcdc (119433913).
Step 4: Pantetheine 4'-phosphate <=> Dephospho-CoA. ATP + Pantetheine 4'-phosphate <=> Diphosphate + Dephospho-CoA (R03035, EC 2.7.7.3). Catalysed by phosphopantetheine adenylyltransferase / dephospho-CoA kinase: Ppat-Dpck (119442806).
Step 5: Dephospho-CoA <=> CoA. ATP + Dephospho-CoA <=> ADP + CoA (R00130, EC 2.7.1.24). Catalysed by phosphopantetheine adenylyltransferase / dephospho-CoA kinase: Ppat-Dpck.

## Reaction sequence 26
Step 1: (Glc)3 (GlcNAc)2 (Man)9 (Asn)1 <=> (Glc)2 (GlcNAc)2 (Man)9 (Asn)1. H2O + G00009 <=> beta-D-Glucose + G00171 (R05979, EC 3.2.1.106). Catalysed by mannosyl-oligosaccharide glucosidase: GCS1 (119458461).
Step 2: (Glc)2 (GlcNAc)2 (Man)9 (Asn)1 <=> (Glc)1 (GlcNAc)2 (Man)9 (Asn)1. H2O + G00171 <=> D-Glucose + G00010 (R05980, EC 3.2.1.207). Catalysed by mannosyl-oligosaccharide alpha-1,3-glucosidase: GCS2alpha (119457472).
Step 3: (Glc)1 (GlcNAc)2 (Man)9 (Asn)1 <=> (GlcNAc)2 (Man)9 (Asn)1. H2O + G00010 <=> D-Glucose + G00011 (R05981, EC 3.2.1.207). Catalysed by mannosyl-oligosaccharide alpha-1,3-glucosidase: GCS2alpha.
Step 4: (GlcNAc)2 (Man)9 (Asn)1 <=> (GlcNAc)2 (Man)8 (Asn)1. H2O + G00011 <=> D-Mannose + G10694 (R06722, EC 3.2.1.209). Catalysed by endoplasmic reticulum Man9GlcNAc2 1,2-alpha-mannosidase: alpha-Man-Ib (119432855).
Step 5: (GlcNAc)2 (Man)8 (Asn)1 <=> (GlcNAc)2 (Man)5 (Asn)1. G10694 + 3 H2O <=> G00012 + 3 D-Mannose (R12479, EC 3.2.1.113). Catalysed by mannosyl-oligosaccharide alpha-1,2-mannosidase: alpha-Man-Ia (119460831).

## Reaction sequence 27 (genes listed for only part of it)
Step 1: Keratan sulfate <=> (Gal)2 (GlcNAc)2 (S)3. Reaction R07805. No gene is listed for this step.
Step 2: (Gal)2 (GlcNAc)2 (S)3 <=> (Gal)2 (GlcNAc)2 (S)2. G01945 + H2O <=> G01977 + Sulfate (R07806, EC 3.1.6.4). Catalysed by N-acetylgalactosamine-6-sulfatase: 119436208, 119436209.
Step 3: (Gal)2 (GlcNAc)2 (S)2 <=> (Gal)1 (GlcNAc)2 (S)2. G01977 + H2O <=> G13073 + D-Galactose (R07807, EC 3.2.1.23). Catalysed by beta-galactosidase: 119432335, 119432369, 119432789, 119432790, 119432791, 119432792, 119432793, 119433770, 119433999, 119448221, 119448392, 119448395, 119449424, 119449653, 119454231.
Step 4: (Gal)1 (GlcNAc)2 (S)2 <=> (Gal)1 (GlcNAc)2 (S)1. G13073 + H2O <=> G13074 + Sulfate (R07808, EC 3.1.6.14). Catalysed by N-acetylglucosamine-6-sulfatase: 119461559.
Step 5: (Gal)1 (GlcNAc)2 (S)1 <=> (Gal)1 (GlcNAc)1 (S)1. G13074 + H2O <=> G01391 + N-Acetyl-D-glucosamine (R07809, EC 3.2.1.52). Catalysed by hexosaminidase: 119441529, 119446581, 119446582, 119446585, 119453929, 119453932, 119454603, 119461751, 119462407, 119462479.
* Alternative to steps 4-5: (Gal)1 (GlcNAc)2 (S)2 <=> (Gal)1 (GlcNAc)1 (S)1. G13073 + H2O <=> G01391 + N-Acetyl-D-glucosamine 6-sulfate (R07810, EC 3.2.1.52). Catalysed by hexosaminidase: 119441529, 119446581, 119446582, 119446585, 119453929, 119453932, 119454603, 119461751, 119462407, 119462479.

## Reaction sequence 28
Step 1: GTP <=> (8S)-3',8-Cyclo-7,8-dihydroguanosine 5'-triphosphate. GTP + S-Adenosyl-L-methionine + Reduced acceptor <=> (8S)-3',8-Cyclo-7,8-dihydroguanosine 5'-triphosphate + 5'-Deoxyadenosine + L-Methionine + Acceptor (R09394, EC 4.1.99.22). Catalysed by GTP 3',8-cyclase / cyclic pyranopterin monophosphate synthase: 119461443, 119461481.
Step 2: (8S)-3',8-Cyclo-7,8-dihydroguanosine 5'-triphosphate <=> Precursor Z. (8S)-3',8-Cyclo-7,8-dihydroguanosine 5'-triphosphate + H2O <=> Precursor Z + Diphosphate (R11372, EC 4.6.1.17). Catalysed by GTP 3',8-cyclase / cyclic pyranopterin monophosphate synthase: 119461443, 119461481.
Step 3: Precursor Z <=> Molybdopterin. Precursor Z + 2 Thiocarboxy-[sulfur-carrier protein] <=> Molybdopterin + 2 Sulfur-carrier protein (R09395, EC 2.8.1.12). Catalysed by molybdopterin synthase catalytic subunit: 119446579, 119465375.
Step 4: Molybdopterin <=> Adenylated molybdopterin. ATP + Molybdopterin <=> Diphosphate + Adenylated molybdopterin (R09726, EC 2.7.7.75). Catalysed by gephyrin: cin (119457447).
Step 5: Adenylated molybdopterin <=> Molybdoenzyme molybdenum cofactor. Adenylated molybdopterin + Molybdate <=> Molybdoenzyme molybdenum cofactor + AMP + H2O (R09735, EC 2.10.1.1). Catalysed by gephyrin: cin.

## Reaction sequence 29
Step 1: Pregnenolone <=> 17alpha-Hydroxypregnenolone. Pregnenolone + [Reduced NADPH---hemoprotein reductase] + Oxygen <=> 17alpha-Hydroxypregnenolone + [Oxidized NADPH---hemoprotein reductase] + H2O (R03783, EC 1.14.14.19). Catalysed by steroid 17alpha-monooxygenase / 17alpha-hydroxyprogesterone deacetylase: 119442568.
Step 2: 17alpha-Hydroxypregnenolone <=> Dehydroepiandrosterone. 17alpha-Hydroxypregnenolone + [Reduced NADPH---hemoprotein reductase] + Oxygen <=> Dehydroepiandrosterone + Acetate + [Oxidized NADPH---hemoprotein reductase] + H2O (R08517, EC 1.14.14.32). Catalysed by steroid 17alpha-monooxygenase / 17alpha-hydroxyprogesterone deacetylase: 119442568.
Step 3: Dehydroepiandrosterone <=> Androstenedione. Dehydroepiandrosterone + NAD+ <=> Androstenedione + NADH + H+ (R01837, EC 1.1.1.145, 5.3.3.1). Catalysed by 3beta-hydroxy-Delta5-steroid dehydrogenase / steroid Delta-isomerase: 119445622.
Step 4: Androstenedione <=> Testosterone. Testosterone + NAD+ <=> Androstenedione + NADH + H+ (R01836, EC 1.1.1.239). Catalysed by 17beta-estradiol 17-dehydrogenase / all-trans-retinol dehydrogenase (NAD+) / 3alpha(17beta)-hydroxysteroid dehydrogenase (NAD+): 119464839; 17beta-estradiol 17-dehydrogenase / 3alpha(17beta)-hydroxysteroid dehydrogenase (NAD+) / 3-oxoacyl-[acyl-carrier protein] reductase alpha subunit: 119435889, 119436286, 119437477, 119440731, 119441242, 119441245, 119441283, 119441550, 119441700, 119441701, 119442778, 119442824, 119442825, 119442826, 119442915, 119444554, 119444556, 119444558, 119444573, 119449155, 119456194, 119456197, 119456198, 119456783, 119456960, 119456963.
Step 5: Testosterone <=> Dihydrotestosterone. Dihydrotestosterone + NADP+ <=> Testosterone + NADPH + H+ (R02497, EC 1.3.1.22). Catalysed by 3-oxo-5-alpha-steroid 4-dehydrogenase 3 / polyprenol reductase: 119436748, 119437645.

## Reaction sequence 30
Step 1: L-Methionine <=> S-Adenosyl-L-methionine. Reaction R00177 (119436488, 119436493, 119448558), as in step 1 of reaction sequence 10.
Step 2: S-Adenosyl-L-methionine <=> S-Adenosyl-L-homocysteine. S-Adenosyl-L-methionine + DNA cytosine <=> S-Adenosyl-L-homocysteine + 5-Methylcytosine in DNA (R04858, EC 2.1.1.37). Catalysed by DNA (cytosine-5)-methyltransferase 1: 119437376, 119437377, 119437390, 119445458, 119466625.
Step 3: S-Adenosyl-L-homocysteine <=> L-Homocysteine. S-Adenosyl-L-homocysteine + H2O <=> Adenosine + L-Homocysteine (R00192, EC 3.13.2.1). Catalysed by adenosylhomocysteinase: 119465806, Ahcy (119466639).
Step 4: L-Serine + L-Homocysteine <=> L-Cystathionine. L-Serine + L-Homocysteine <=> L-Cystathionine + H2O (R01290, EC 4.2.1.22). Catalysed by cystathionine beta-synthase: 119456476.

## Reaction sequence 31
Step 1: IMP <=> N6-(1,2-Dicarboxyethyl)-AMP. GTP + IMP + L-Aspartate <=> GDP + Orthophosphate + N6-(1,2-Dicarboxyethyl)-AMP (R01135, EC 6.3.4.4). Catalysed by adenylosuccinate synthase: Adss (119465277).
Step 2: N6-(1,2-Dicarboxyethyl)-AMP <=> AMP. N6-(1,2-Dicarboxyethyl)-AMP <=> Fumarate + AMP (R01083, EC 4.3.2.2). Catalysed by adenylosuccinate lyase: Adsl.
Step 3: AMP => ADP. ATP + AMP <=> 2 ADP (R00127, EC 2.7.4.3). Catalysed by adenylate kinase: Ak2 (119449500); adenylate kinase: Ak6 (119449769). Alternatively: Nucleoside triphosphate + AMP <=> NDP + ADP (R00333, EC 2.7.4.10). Catalysed by nucleoside-triphosphate--adenylate kinase: Ak3 (119450317).
Step 4: ADP <=> ATP. ATP + NDP <=> ADP + Nucleoside triphosphate (R00331, EC 2.7.4.6). Catalysed by nucleoside-diphosphate kinase: nmdyn-D6, nmdyn-D7, 119449994, 119452933, 119452935.

## Reaction sequence 32
Step 1: 1-Phosphatidyl-D-myo-inositol <=> 1-Phosphatidyl-1D-myo-inositol 4-phosphate. ATP + 1-Phosphatidyl-D-myo-inositol <=> ADP + 1-Phosphatidyl-1D-myo-inositol 4-phosphate (R03361, EC 2.7.1.67). Catalysed by phosphatidylinositol 4-kinase A: Pi4KIIIalpha (119449871), 119463789; phosphatidylinositol 4-kinase type 2: Pi4KIIalpha (119456656); phosphatidylinositol 4-kinase B: fwd (119460547).
Step 2: 1-Phosphatidyl-1D-myo-inositol 4-phosphate <=> 1-Phosphatidyl-D-myo-inositol 4,5-bisphosphate. ATP + 1-Phosphatidyl-1D-myo-inositol 4-phosphate <=> ADP + 1-Phosphatidyl-D-myo-inositol 4,5-bisphosphate (R03469, EC 2.7.1.68). Catalysed by 1-phosphatidylinositol-4-phosphate 5-kinase: 119455842, 119456871.
Step 3: 1-Phosphatidyl-D-myo-inositol 4,5-bisphosphate <=> D-myo-Inositol 1,4,5-trisphosphate. 1-Phosphatidyl-D-myo-inositol 4,5-bisphosphate + H2O <=> D-myo-Inositol 1,4,5-trisphosphate + 1,2-Diacyl-sn-glycerol (R03435, EC 3.1.4.11). Catalysed by phosphatidylinositol phospholipase C, gamma-1: sl (119466610); phosphatidylinositol phospholipase C, delta: 119433198; phosphatidylinositol phospholipase C, beta: norpA (119458664), 119459342; phosphatidylinositol phospholipase C, epsilon: 119459349.
Step 4: D-myo-Inositol 1,4,5-trisphosphate <=> 1D-myo-Inositol 1,3,4,5-tetrakisphosphate. ATP + D-myo-Inositol 1,4,5-trisphosphate <=> ADP + 1D-myo-Inositol 1,3,4,5-tetrakisphosphate (R03433, EC 2.7.1.127). Catalysed by 1D-myo-inositol-triphosphate 3-kinase: 119457702.

## Reaction sequence 33
Step 1: [Protein]-L-serine <=> (Xyl)1 (Ser)1. UDP-D-xylose + [Protein]-L-serine <=> UDP + G00154 (R05925, EC 2.4.2.26). Catalysed by protein xylosyltransferase: oxt (119453692).
Step 2: (Xyl)1 (Ser)1 <=> (Gal)1 (Xyl)1 (Ser)1. UDP-D-galactose + G00154 <=> UDP + G00155 (R05926, EC 2.4.1.133). Catalysed by xylosylprotein 4-beta-galactosyltransferase: beta4GalT7 (119450995).
Step 3: (Gal)1 (Xyl)1 (Ser)1 <=> (Gal)2 (Xyl)1 (Ser)1. UDP-D-galactose + G00155 <=> UDP + G00156 (R05927, EC 2.4.1.134). Catalysed by galactosylxylosylprotein 3-beta-galactosyltransferase: 119446461, 119446463.
Step 4: (Gal)2 (Xyl)1 (Ser)1 <=> (Gal)2 (GlcA)1 (Xyl)1 (Ser)1. UDP-D-glucuronate + G00156 <=> UDP + G00157 (R05928, EC 2.4.1.135). Catalysed by galactosylgalactosylxylosylprotein 3-beta-glucuronosyltransferase 3: 119449050, 119457671, 119462285, 119462286.

## Reaction sequence 34 (genes listed for only part of it)
Step 1: L-Histidine <=> Urocanate. L-Histidine <=> Urocanate + Ammonia (R01168, EC 4.3.1.3). Catalysed by histidine ammonia-lyase: 119436470.
Step 2: Urocanate <=> 4-Imidazolone-5-propanoate. 4-Imidazolone-5-propanoate <=> Urocanate + H2O (R02914, EC 4.2.1.49). Catalysed by urocanate hydratase: 119461169, 119461170.
Step 3: 4-Imidazolone-5-propanoate <=> N-Formimino-L-glutamate. 4-Imidazolone-5-propanoate + H2O <=> N-Formimino-L-glutamate (R02288, EC 3.5.2.7). Catalysed by imidazolonepropionase: 119442706.
Step 4: N-Formimino-L-glutamate <=> N-Formyl-L-glutamate. Reaction R02286. No gene is listed for this step.
Step 5: N-Formyl-L-glutamate <=> L-Glutamate. Reaction R00525. No gene is listed for this step.
* Alternative to steps 4-5: N-Formimino-L-glutamate <=> L-Glutamate. 5-Formiminotetrahydrofolate + L-Glutamate <=> Tetrahydrofolate + N-Formimino-L-glutamate (R02287, EC 2.1.2.5). Catalysed by glutamate formiminotransferase / formiminotetrahydrofolate cyclodeaminase: 119442274.

## Reaction sequence 35
Step 1: Glycine + Lipoylprotein <=> [Protein]-S8-aminomethyldihydrolipoyllysine + CO2 (R03425, EC 1.4.4.2). Catalysed by glycine cleavage system P protein (glycine dehydrogenase): 119433539.
Step 2: [Protein]-S8-aminomethyldihydrolipoyllysine + Tetrahydrofolate <=> Dihydrolipoylprotein + 5,10-Methylenetetrahydrofolate + Ammonia (R04125, EC 2.1.2.10). Catalysed by glycine cleavage system T protein (aminomethyltransferase): 119431506.
Step 3: Dihydrolipoylprotein <=> Lipoylprotein. Dihydrolipoylprotein + NAD+ <=> Lipoylprotein + NADH + H+ (R03815, EC 1.8.1.4). Catalysed by dihydrolipoyl dehydrogenase: 119460694.
Step 4: From the substrate of step 2: Glycine + Tetrahydrofolate <=> Ammonia + 5,10-Methylenetetrahydrofolate. Glycine + Tetrahydrofolate + NAD+ <=> 5,10-Methylenetetrahydrofolate + Ammonia + CO2 + NADH + H+ (R01221, EC 1.4.1.27). Catalysed by glycine cleavage system P protein (glycine dehydrogenase): 119433539; dihydrolipoyl dehydrogenase: 119460694; glycine cleavage system T protein (aminomethyltransferase): 119431506; glycine cleavage system H protein: ppl (119433635).

## Reaction sequence 36
Step 1: Acetyl-CoA <=> Malonyl-CoA. ATP + Acetyl-CoA + HCO3- <=> ADP + Orthophosphate + Malonyl-CoA (R00742, EC 6.4.1.2). Catalysed by acetyl-CoA carboxylase / biotin carboxylase 1: ACC (119463375).
Step 2: Malonyl-CoA <=> Malonyl-[acyl-carrier protein]. Malonyl-CoA + Acyl-carrier protein <=> CoA + Malonyl-[acyl-carrier protein] (R01626, EC 2.3.1.39, 2.3.1.85). Catalysed by [acyl-carrier-protein] S-malonyltransferase: beg (119436162); fatty acid synthase, animal type: 119444321, 119444325, 119444367, 119444470, 119445413, 119445414, 119453329, 119453373, 119453374, 119454055, 119454056, 119454112, 119454113, 119454267, 119454364.
Step 3: From the substrate of step 1: Acetyl-CoA <=> Acetyl-[acyl-carrier protein]. Acetyl-CoA + Acyl-carrier protein <=> CoA + Acetyl-[acyl-carrier protein] (R01624, EC 2.3.1.85). Catalysed by fatty acid synthase, animal type: 119444321, 119444325, 119444367, 119444470, 119445413, 119445414, 119453329, 119453373, 119453374, 119454055, 119454056, 119454112, 119454113, 119454267, 119454364.
Step 4: Acetyl-[acyl-carrier protein] + Malonyl-[acyl-carrier protein] <=> Acetoacetyl-[acp]. Reaction R04355 (119444321, 119444325, 119444367, 119444470, 119445413, 119445414, 119453329, 119453373, 119453374, 119454055, 119454056, 119454112, 119454113, 119454267, 119454364, 119461110), as in step 1 of reaction sequence 1.

## Reaction sequence 37
Step 1: sn-Glycerol 3-phosphate <=> 1-Acyl-sn-glycerol 3-phosphate. sn-Glycerol 3-phosphate + Acyl-CoA <=> 1-Acyl-sn-glycerol 3-phosphate + CoA (R00851, EC 2.3.1.15). Catalysed by glycerol-3-phosphate O-acyltransferase 1/2: mino (119459240); glycerol-3-phosphate O-acyltransferase 3/4: Gpat4 (119460681).
Step 2: 1-Acyl-sn-glycerol 3-phosphate <=> Phosphatidate. Phosphatidate + CoA <=> 1-Acyl-sn-glycerol 3-phosphate + Acyl-CoA (R02241, EC 2.3.1.51). Catalysed by lysophosphatidate acyltransferase: 119435662; lysophospholipid acyltransferase 1/2: oys (119450351); lysophosphatidic acid acyltransferase / lysophosphatidylinositol acyltransferase: 119461422.
Step 3: Phosphatidate <=> 1,2-Diacyl-sn-glycerol. Phosphatidate + H2O <=> 1,2-Diacyl-sn-glycerol + Orthophosphate (R02239, EC 3.1.3.4). Catalysed by phospholipid phosphatase: 119431395, 119433060, 119433960, 119434561; phosphatidate phosphatase LPIN: Lpin (119458099).
Step 4: 1,2-Diacyl-sn-glycerol <=> Triacylglycerol. Triacylglycerol + CoA <=> 1,2-Diacyl-sn-glycerol + Acyl-CoA (R02251, EC 2.3.1.20). Catalysed by diacylglycerol O-acyltransferase 1: 119433330, mdy (119436275).

## Reaction sequence 38
Step 1: D-Fructose 6-phosphate <=> D-Glucosamine 6-phosphate. L-Glutamine + D-Fructose 6-phosphate <=> L-Glutamate + D-Glucosamine 6-phosphate (R00768, EC 2.6.1.16). Catalysed by glutamine---fructose-6-phosphate transaminase (isomerizing): 119436858.
Step 2: D-Glucosamine 6-phosphate <=> N-Acetyl-D-glucosamine 6-phosphate. Acetyl-CoA + D-Glucosamine 6-phosphate <=> CoA + N-Acetyl-D-glucosamine 6-phosphate (R02058, EC 2.3.1.4). Catalysed by glucosamine-phosphate N-acetyltransferase: Gnpnat (119458359).
Step 3: N-Acetyl-D-glucosamine 6-phosphate <=> N-Acetyl-alpha-D-glucosamine 1-phosphate (R08193, EC 5.4.2.3). Catalysed by phosphoacetylglucosamine mutase: nst (119460043).
Step 4: N-Acetyl-alpha-D-glucosamine 1-phosphate <=> UDP-N-acetyl-alpha-D-glucosamine. UTP + N-Acetyl-alpha-D-glucosamine 1-phosphate <=> Diphosphate + UDP-N-acetyl-alpha-D-glucosamine (R00416, EC 2.7.7.23). Catalysed by UDP-N-acetylglucosamine/UDP-N-acetylgalactosamine diphosphorylase: mmy (119434130).

## Reaction sequence 39
Step 1: L-Ornithine <=> L-Glutamate 5-semialdehyde. L-Ornithine + 2-Oxoglutarate <=> L-Glutamate 5-semialdehyde + L-Glutamate (R00667, EC 2.6.1.13). Catalysed by ornithine--oxo-acid transaminase: Oat (119457421).
Step 2: L-Glutamate 5-semialdehyde <=> (S)-1-Pyrroline-5-carboxylate. L-Glutamate 5-semialdehyde <=> (S)-1-Pyrroline-5-carboxylate + H2O (R03314). Non-enzymatic.
Step 3: (S)-1-Pyrroline-5-carboxylate <=> L-Proline. L-Proline + NAD+ <=> (S)-1-Pyrroline-5-carboxylate + NADH + H+ (R01248, EC 1.5.1.2). Catalysed by pyrroline-5-carboxylate reductase: 119448903, 119450407. Alternatively: L-Proline + NADP+ <=> (S)-1-Pyrroline-5-carboxylate + NADPH + H+ (R01251, EC 1.5.1.2). Catalysed by pyrroline-5-carboxylate reductase: 119448903, 119450407.
Step 4: L-Proline <=> (S)-1-Pyrroline-5-carboxylate. L-Proline + Quinone <=> (S)-1-Pyrroline-5-carboxylate + Hydroquinone (R01253, EC 1.5.5.2). Catalysed by proline dehydrogenase: 119445296.

## Reaction sequence 40
Step 1: C22970 <=> C22971. C22970 + H2O <=> C22971 + Hexadecanoic acid (R13398, EC 3.-.-.-). Catalysed by GPI inositol-deacylase: 119435880.
Step 2: C22971 <=> C22963. C22971 + H2O <=> C22963 + Ethanolamine phosphate (R13399, EC 3.1.-.-). Catalysed by ethanolamine phosphate phosphodiesterase: PGAP5 (119463570).
Step 3: C22963 <=> C22964. C22963 + H2O <=> C22964 + Unsaturated fatty acid (R13394, EC 3.1.1.-). Catalysed by post-GPI attachment to proteins factor 3: PGAP3 (119443071).
Step 4: C22964 <=> C22965. C22964 + Stearoyl-CoA <=> C22965 + CoA (R13396, EC 2.3.1.-). Catalysed by post-GPI attachment to proteins factor 2: 119432482, 119449480, 119449490, 119449844, 125940569.

## Reaction sequence 41
Step 1: 3-Phospho-D-glycerate <=> 3-Phosphonooxypyruvate. 3-Phospho-D-glycerate + NAD+ <=> 3-Phosphonooxypyruvate + NADH + H+ (R01513, EC 1.1.1.95). Catalysed by D-3-phosphoglycerate dehydrogenase / 2-oxoglutarate reductase: 119442318.
Step 2: 3-Phosphonooxypyruvate <=> O-Phospho-L-serine. O-Phospho-L-serine + 2-Oxoglutarate <=> 3-Phosphonooxypyruvate + L-Glutamate (R04173, EC 2.6.1.52). Catalysed by phosphoserine aminotransferase: 119455832.
Step 3: O-Phospho-L-serine <=> L-Serine. O-Phospho-L-serine + H2O <=> L-Serine + Orthophosphate (R00582, EC 3.1.3.3). Catalysed by phosphoserine phosphatase: aay (119446844).

## Reaction sequence 42
Step 1: L-Glutamate <=> 4-Aminobutanoate. L-Glutamate <=> 4-Aminobutanoate + CO2 (R00261, EC 4.1.1.15). Catalysed by glutamate decarboxylase: Gad1 (119456500).
Step 2: 4-Aminobutanoate <=> Succinate semialdehyde. 4-Aminobutanoate + 2-Oxoglutarate <=> Succinate semialdehyde + L-Glutamate (R01648, EC 2.6.1.19). Catalysed by 4-aminobutyrate aminotransferase / (S)-3-amino-2-methylpropionate transaminase: Gabat (119433555).
Step 3: Succinate semialdehyde <=> Succinate. Succinate semialdehyde + NAD+ + H2O <=> Succinate + NADH + H+ (R00713, EC 1.2.1.24). Catalysed by succinate-semialdehyde dehydrogenase: Ssadh (119461308).

## Reaction sequence 43
Step 1: Dimethylallyl diphosphate + Isopentenyl diphosphate <=> Geranyl diphosphate. Dimethylallyl diphosphate + Isopentenyl diphosphate <=> Diphosphate + Geranyl diphosphate (R01658, EC 2.5.1.1). Catalysed by farnesyl diphosphate synthase: Fpps (119432888); geranylgeranyl diphosphate synthase, type III: qm (119436218); geranyl diphosphate synthase: 119434465.
Step 2: Geranyl diphosphate + Isopentenyl diphosphate <=> trans,trans-Farnesyl diphosphate. Geranyl diphosphate + Isopentenyl diphosphate <=> Diphosphate + trans,trans-Farnesyl diphosphate (R02003, EC 2.5.1.10). Catalysed by farnesyl diphosphate synthase: Fpps; geranylgeranyl diphosphate synthase, type III: qm.
Step 3: trans,trans-Farnesyl diphosphate + Isopentenyl diphosphate <=> Geranylgeranyl diphosphate. trans,trans-Farnesyl diphosphate + Isopentenyl diphosphate <=> Diphosphate + Geranylgeranyl diphosphate (R02061, EC 2.5.1.29). Catalysed by geranylgeranyl diphosphate synthase, type III: qm.

## Reaction sequence 44
Step 1: 1D-myo-Inositol 1,3,4-trisphosphate <=> 1D-myo-Inositol 1,3,4,6-tetrakisphosphate. ATP + 1D-myo-Inositol 1,3,4-trisphosphate <=> ADP + 1D-myo-Inositol 1,3,4,6-tetrakisphosphate (R03429, EC 2.7.1.159). Catalysed by inositol-1,3,4-trisphosphate 5/6-kinase / inositol-tetrakisphosphate 1-kinase: 119435525.
Step 2: 1D-myo-Inositol 1,3,4,6-tetrakisphosphate <=> 1D-myo-Inositol 1,3,4,5,6-pentakisphosphate. ATP + 1D-myo-Inositol 1,3,4,6-tetrakisphosphate <=> ADP + 1D-myo-Inositol 1,3,4,5,6-pentakisphosphate (R03478, EC 2.7.1.140). Catalysed by inositol-polyphosphate multikinase: 119436325.
Step 3: 1D-myo-Inositol 1,3,4,5,6-pentakisphosphate <=> Phytic acid. Phytic acid + ADP <=> 1D-myo-Inositol 1,3,4,5,6-pentakisphosphate + ATP (R05202, EC 2.7.1.158). Catalysed by inositol-pentakisphosphate 2-kinase: Ipk1 (119460827).

## Reaction sequence 45
Step 1: (Gal)2 (GlcA)1 (Xyl)1 (Ser)1 <=> (Gal)2 (GlcA)1 (GlcNAc)1 (Xyl)1 (Ser)1. UDP-N-acetyl-D-glucosamine + G00157 <=> UDP + G00162 (R05930, EC 2.4.1.223). Catalysed by alpha-1,4-N-acetylglucosaminyltransferase EXTL3: 119461512, 119461515.
Step 2: (Gal)2 (GlcA)1 (GlcNAc)1 (Xyl)1 (Ser)1 <=> (Gal)2 (GlcA)2 (GlcNAc)1 (Xyl)1 (Ser)1. UDP-D-glucuronate + G00162 <=> UDP + G00163 (R05935, EC 2.4.1.225). Catalysed by glucuronyl/N-acetylglucosaminyl transferase EXT1: ttv (119457583); glucuronyl/N-acetylglucosaminyl transferase EXT2: sotv (119464578).
Step 3: (Gal)2 (GlcA)2 (GlcNAc)1 (Xyl)1 (Ser)1 <=> (Gal)2 (GlcA)2 (GlcNAc)2 (Xyl)1 (Ser)1. UDP-N-acetyl-D-glucosamine + G00163 <=> UDP + G00164 (R05936, EC 2.4.1.224). Catalysed by alpha-1,4-N-acetylglucosaminyltransferase EXTL3: 119461512, 119461515.

## Reaction sequence 46
Step 1: L-Glutamate <=> L-Glutamyl 5-phosphate. ATP + L-Glutamate <=> ADP + L-Glutamyl 5-phosphate (R00239, EC 2.7.2.11). Catalysed by delta-1-pyrroline-5-carboxylate synthetase: P5CS (119460774).
Step 2: L-Glutamyl 5-phosphate <=> L-Glutamate 5-semialdehyde. L-Glutamate 5-semialdehyde + Orthophosphate + NADP+ <=> L-Glutamyl 5-phosphate + NADPH + H+ (R03313, EC 1.2.1.41). Catalysed by delta-1-pyrroline-5-carboxylate synthetase: P5CS.
Step 3: L-Glutamate 5-semialdehyde <=> (S)-1-Pyrroline-5-carboxylate. L-Glutamate 5-semialdehyde <=> (S)-1-Pyrroline-5-carboxylate + H2O (R03314). Non-enzymatic.
Step 4: (S)-1-Pyrroline-5-carboxylate <=> L-Proline. Reaction R01251 (119448903, 119450407), as in step 3 of reaction sequence 39.

## Reaction sequence 47
Step 1: Triacylglycerol <=> 1,2-Diacyl-sn-glycerol. Triacylglycerol + H2O <=> 1,2-Diacyl-sn-glycerol + Fatty acid (R02250, EC 3.1.1.3). Catalysed by pancreatic triacylglycerol lipase: 119433100, 119433823, 119434879, 119436708, 119436710, 119463872, 119464217; pancreatic lipase-related protein 1: 119433876, 119434108, 119436259, 119452549; pancreatic lipase-related protein 2: 119434012; pancreatic lipase-related protein 3: 119436709; gastric triacylglycerol lipase: 119461981; hepatic triacylglycerol lipase: 119441431.
Step 2: 1,2-Diacyl-sn-glycerol <=> 1-Acylglycerol. 1,2-Diacyl-sn-glycerol + H2O <=> 1-Acylglycerol + Fatty acid (R02687, EC 3.1.1.3). Catalysed by pancreatic triacylglycerol lipase: 119433100, 119433823, 119434879, 119436708, 119436710, 119463872, 119464217; pancreatic lipase-related protein 1: 119433876, 119434108, 119436259, 119452549; pancreatic lipase-related protein 2: 119434012; pancreatic lipase-related protein 3: 119436709; gastric triacylglycerol lipase: 119461981; hepatic triacylglycerol lipase: 119441431.
Step 3: 1-Acylglycerol <=> Glycerol. 1-Acylglycerol + H2O <=> Glycerol + Fatty acid (R01351, EC 3.1.1.23). Catalysed by acylglycerol lipase: 119431419, 119465838, 119466444, 119466660; abhydrolase domain-containing protein 16A: 119436629.

## Reaction sequence 48
Step 1: Propanoyl-CoA <=> (S)-Methylmalonyl-CoA. ATP + Propanoyl-CoA + HCO3- <=> ADP + Orthophosphate + (S)-Methylmalonyl-CoA (R01859, EC 6.4.1.3). Catalysed by propionyl-CoA carboxylase alpha subunit: 119456721; propionyl-CoA carboxylase beta subunit: 119442495.
Step 2: (S)-Methylmalonyl-CoA <=> (R)-Methylmalonyl-CoA. (R)-Methylmalonyl-CoA <=> (S)-Methylmalonyl-CoA (R02765, EC 5.1.99.1). Catalysed by methylmalonyl-CoA/ethylmalonyl-CoA epimerase: 119455822.
Step 3: (R)-Methylmalonyl-CoA <=> Succinyl-CoA (R00833, EC 5.4.99.2). Catalysed by methylmalonyl-CoA mutase: 119460685.

## Reaction sequence 49
Step 1: alpha-D-Glucose <=> alpha-D-Glucose 6-phosphate. Reaction R01786 (Hex-A, 119438550, 119461390, 119461404), as in step 1 of reaction sequence 7.
Step 2: alpha-D-Glucose 6-phosphate <=> D-Glucose 1-phosphate. D-Glucose 1-phosphate <=> alpha-D-Glucose 6-phosphate (R00959, EC 5.4.2.2). Catalysed by phosphoglucomutase: Pgm1 (119433611); phosphoglucomutase / phosphopentomutase: Pgm2a (119449714).

Name of this pathway: Metabolic pathways - Dermacentor silvarum
KEGG pathway dsv01100
